One subsystem of 1262875.0 (lanl/friendlyNets), a genome-scale metabolic model of Eggerthella sp. CAG:209: 7 reactions and 3 genes.
The model file names no subsystems; reactions are grouped by the subsystem or pathway that their identifiers have in BiGG, VMH, KEGG or MetaCyc, so a group may be only a fragment of its pathway.

1. 3-oxo-glutaryl-[acp] methyl ester synthase
   Malonyl-acp-methyl-ester + Malonyl-acyl-carrierprotein- ⇌ CO2 + ACP + 3-Ketoglutaryl-ACP-methyl-ester  (cytosol)
   Genes: CDB33895.1

2. 3-oxo-glutaryl-[acp] methyl ester reductase, EC 1.1.1.100
   3-Ketoglutaryl-ACP-methyl-ester + NADPH + H+ ⇌ 3-Hydroxyglutaryl-ACP-methyl-ester + NADP  (cytosol)
   Genes: CDB33894.1

3. RXN-11477, EC 4.2.1.59
   3-Hydroxyglutaryl-ACP-methyl-ester → Enoylglutaryl-ACP-methyl-esters + H2O  (cytosol)
   Genes: CDB33896.1

4. RXN-11478, EC 1.3.1.10
   NADPH + H+ + Enoylglutaryl-ACP-methyl-esters → Glutaryl-ACP-methyl-esters + NADP  (cytosol)

5. rxn46124_c0
   NAD + Glutaryl-ACP-methyl-esters → NADH + H+ + Enoylglutaryl-ACP-methyl-esters  (cytosol)

6. 3-oxo-pimeloyl-[acp] methyl ester reductase, EC 1.1.1.100
   3-Ketopimeloyl-ACP-methyl-esters + NADPH + H+ ⇌ NADP + 3-hydroxypimeloyl-ACP-methyl-esters  (cytosol)
   Genes: CDB33894.1

7. RXN-11481, EC 4.2.1.59
   3-hydroxypimeloyl-ACP-methyl-esters → Enoylpimeloyl-ACP-methyl-esters + H2O  (cytosol)
   Genes: CDB33896.1

Genes: CDB33894.1, CDB33896.1, CDB33895.1

Subsystem: biotin biosynthesis I